One subsystem of PneurophiliaMK1 (maureencarey/paradigm), a genome-scale metabolic model of an organism or community that the file does not name: 3 reactions and 3 genes.
The model file names no subsystems; reactions are grouped by the subsystem or pathway that their identifiers have in BiGG, VMH, KEGG or MetaCyc, so a group may be only a fragment of its pathway.

- DCMP + H2O + H+ => DUMP + Ammonium in the cytosol. DCMP deaminase (EC 3.5.4.12), encoded by M153_8950003783-t31_1-p1.
- H2O + UTP => H+ + Phosphate + UDP in the cytosol. Nucleoside-triphosphatase (UTP) (EC 3.6.1.39, 3.6.1.5, 3.6.1.15), encoded by M153_19600011630-t31_1-p1.
- ITP + Uridine => H+ + IDP + UMP in the cytosol. Uridine kinase (ITP:Uridine) (EC 2.7.1.48), encoded by M153_17800012203-t31_1-p1.

Subsystem: Pyrimidine metabolism